Lipopolysaccharide biosynthesis in Helicobacter pylori GAM260ASi
Subsystem of AGORA2 Helicobacter pylori GAM260ASi, a genome-scale metabolic model of Helicobacter pylori GAM260ASi, version 2.01. It holds 31 reactions and 21 genes.
Reactions are grouped by the subsystem they have in other AGORA2 strains.

- D-Arabinose 5-phosphate + H2O + Phosphoenolpyruvate ⇌ 3-Deoxy-D-manno-octulosonate 8-phosphate + phosphate in the cytoplasm. 3-deoxy-D-manno-octulosonic-acid 8-phosphate synthease, reversible (EC 2.5.1.55), encoded by HMPREF1416_RS03415.
- H2O + 3-Deoxy-D-manno-octulosonate 8-phosphate → 3-Deoxy-D-manno-2-octulosonate + phosphate in the cytoplasm. 3-deoxy-manno-octulosonate-8-phosphatase (EC 3.1.3.45), encoded by HMPREF1416_RS03520.
- CTP + 3-Deoxy-D-manno-2-octulosonate → CMP-3-deoxy-D-manno-octulosonate + Diphosphate in the cytoplasm. 3-deoxy-manno-octulosonate cytidylyltransferase (EC 2.7.7.38), encoded by WP_001952354.1 or HMPREF1416_RS06465 or WP_000656951.1 or HMPREF1416_RS09870.
- CMP-3-deoxy-D-manno-octulosonate + KDO-lipid IV(A) ⇌ CMP + H+ + KDO(2)-lipid IV(A) in the cytoplasm. 3-deoxy-D-manno-octulosonic acid transferase (EC 2.4.99.13), no gene assigned.
- Dodecanoyl-ACP (n-C12:0ACP) + KDO(2)-lipid IV(A) → acyl carrier protein + KDO(2)-lipid IV(A) with laurate in the cytoplasm. Endotoxin Synthesis (lauroyl transferase) (EC 2.3.1.-), encoded by HMPREF1416_RS06215 or WP_025448800.1.
- KDO(2)-lipid IV(A) with laurate + Myristoyl-ACP (n-C14:0ACP) → acyl carrier protein + KDO(2)-lipid (A) in the cytoplasm. Endotoxin Synthesis (myristoyl transferase) (EC 2.3.1.-), no gene assigned.
- ADP-L-glycero-D-manno-heptose + KDO(2)-lipid (A) → ADP + H+ + heptosyl-kdo2-lipidA in the cytoplasm. heptosyltransferase I (LPS core synthesis) (EC 2.4.1.-), encoded by WP_001952320.1 or HMPREF1416_RS06220.
- ADP-L-glycero-D-manno-heptose + heptosyl-kdo2-lipidA → ADP + H+ + heptosyl-heptosyl-kdo2-lipidA in the cytoplasm. heptosyltransferase II (LPS core synthesis) (EC 2.4.1.-), encoded by HMPREF1416_RS06510 or HMPREF1416_RS02575.
- ATP + heptosyl-heptosyl-kdo2-lipidA → ADP + H+ + phospho-heptosyl-heptosyl-kdo2-lipidA in the cytoplasm. LPS heptose kinase I (LPS core synthesis) (EC 2.7.1.166), no gene assigned.
- ADP-L-glycero-D-manno-heptose + phospho-heptosyl-heptosyl-kdo2-lipidA → ADP + H+ + heptosyl-phospho-heptosyl-heptosyl-kdo2-lipidA in the cytoplasm. heptosyltransferase III (LPS core synthesis) (EC 2.4.1.-), no gene assigned.
- ATP + heptosyl-phospho-heptosyl-heptosyl-kdo2-lipidA → ADP + H+ + phospho-heptosyl-phospho-heptosyl-heptosyl-kdo2-lipidA in the cytoplasm. LPS heptose kinase II (LPS core synthesis) (EC 2.7.1.167), no gene assigned.
- CMP-3-deoxy-D-manno-octulosonate + phospho-heptosyl-phospho-heptosyl-heptosyl-kdo2-lipidA → CMP + H+ + kdo-phospho-heptosyl-phospho-heptosyl-heptosyl-kdo2-lipidA in the cytoplasm. 3-deoxy-D-manno-octulosonic acid transferase III (LPS core biosynthesis) (EC 2.4.99.12), no gene assigned.
- dTDP-L-rhamnose + kdo-phospho-heptosyl-phospho-heptosyl-heptosyl-kdo2-lipidA → dTDP + H+ + inner core oligosaccharide lipid A (E coli) in the cytoplasm. rhamnosyltransferase I (LPS core biosynthesis) (EC 2.4.1.-), no gene assigned.
- inner core oligosaccharide lipid A (E coli) + UDPglucose → glucosyl-inner core oligosaccharide lipid A + H+ + UDP in the cytoplasm. glucosyltransferase I (LPS core synthesis) (EC 2.4.1.-), no gene assigned.
- glucosyl-inner core oligosaccharide lipid A + UDPglucose → galactosyl-glucosyl-inner core oligosaccharide lipid A + H+ + UDP in the cytoplasm. galactosyltransferase I (LPS core synthesis) (EC 2.4.1.-), no gene assigned.
- galactosyl-glucosyl-inner core oligosaccharide lipid A + UDPglucose → glucosyl-galactosyl-glucosyl-inner core oligosaccharide lipid A + H+ + UDP in the cytoplasm. glucosyltransferase II (LPS core synthesis) (EC 2.4.1.-), no gene assigned.
- glucosyl-galactosyl-glucosyl-inner core oligosaccharide lipid A + UDPglucose → glucosyl-glucosyl-galactosyl-glucosyl-inner core oligosaccharide lipid A + H+ + UDP in the cytoplasm. glucosyltransferase III (LPS core synthesis) (EC 2.4.1.-), no gene assigned.
- ADP-L-glycero-D-manno-heptose + glucosyl-glucosyl-galactosyl-glucosyl-inner core oligosaccharide lipid A → ADP + core oligosaccharide lipid A + H+ in the cytoplasm. heptosyltransferase IV (LPS core synthesis) (EC 2.4.1.56), no gene assigned.
- CMP-3-deoxy-D-manno-octulosonate + 2,3,23-Tetrakis(beta-hydroxymyristoyl)-D-glucosaminyl-1,6-beta-D-glucosamine 1,4-bisphosphate → CMP + H+ + KDO-lipid IV(A) in the cytoplasm. 3-deoxy-D-manno-octulosonic acid transferase (EC 2.4.99.12), no gene assigned.
- D-Arabinose + Pyruvate → 3-Deoxy-D-manno-2-octulosonate in the cytoplasm. 3-Deoxy-D-manno-octulosonate synthase (EC 4.1.2.23), no gene assigned.
- Sedoheptulose 7-phosphate ⇌ D-Glycero-D-manno-heptose 7-phosphate in the cytoplasm. sedoheptulose 7-phosphate isomerase (reversible) (EC 5.3.1.-), no gene assigned.
- ATP + D-Glycero-D-manno-heptose 7-phosphate → ADP + D-Glycero-D-manno-heptose 1,7-bisphosphate + H+ in the cytoplasm. D-glycero-D-manno-heptose 7-phosphate kinase (EC 2.7.1.167, 2.7.7.70), no gene assigned.
- D-Glycero-D-manno-heptose 1,7-bisphosphate + H2O → D-Glycero-D-manno-heptose 1-phosphate + phosphate in the cytoplasm. D-glycero-D-manno-heptose 1,7-bisphosphate phosphatase (EC 3.1.3.82, 3.1.3.83), encoded by HMPREF1416_RS07990.
- ATP + D-Glycero-D-manno-heptose 1-phosphate + H+ → ADP-D-glycero-D-manno-heptose + Diphosphate in the cytoplasm. D-glycero-D-manno-hepose 1-phosphate adenyltransferase (EC 2.7.1.167, 2.7.7.70), no gene assigned.
- ADP-D-glycero-D-manno-heptose → ADP-L-glycero-D-manno-heptose in the cytoplasm. ADP-D-glycero-D-manno-heptose epimerase (EC 5.1.3.20), encoded by HMPREF1416_RS07995.
- dTDP-4-dehydro-6-deoxy-L-mannose(2-) + H+ + NADPH ⇌ dTDP-L-rhamnose + NADP+ in the cytoplasm. dTDP-4-dehydrorhamnose reductase, reversible (EC 1.1.1.133), no gene assigned.
- H2O + UDP-3-O-(3-hydroxytetradecanoyl)-N-acetylglucosamine → Acetate + UDP-3-O-(3-hydroxytetradecanoyl)-D-glucosamine in the cytoplasm. UDP-3-O-acetylglucosamine deacetylase (EC 3.5.1.108), encoded by WP_001952235.1 or HMPREF1416_RS05665.
- (R)-3-Hydroxytetradecanoyl-[acyl-carrier protein] + UDP-3-O-(3-hydroxytetradecanoyl)-D-glucosamine → acyl carrier protein + H+ + UDP-2,3-bis(3-hydroxytetradecanoyl)glucosamine in the cytoplasm. UDP-3-O-(3-hydroxymyristoyl)glucosamine acyltransferase (EC 2.3.1.191), encoded by HMPREF1416_RS09770.
- 2,3-Bis(3-hydroxytetradecanoyl)-beta-D-glucosaminyl 1-phosphate + UDP-2,3-bis(3-hydroxytetradecanoyl)glucosamine → H+ + Lipid A Disaccharide + UDP in the cytoplasm. Lipid A disaccaride synthase (EC 2.4.1.182), encoded by HMPREF1416_RS07955 or WP_001952570.1.
- ATP + Lipid A Disaccharide → ADP + H+ + 2,3,23-Tetrakis(beta-hydroxymyristoyl)-D-glucosaminyl-1,6-beta-D-glucosamine 1,4-bisphosphate in the cytoplasm. Tetraacyldisaccharide 4kinase (EC 2.7.1.130), encoded by HMPREF1416_RS05975 or WP_001952280.1.
- H2O + UDP-2,3-bis(3-hydroxytetradecanoyl)glucosamine → 2 H+ + 2,3-Bis(3-hydroxytetradecanoyl)-beta-D-glucosaminyl 1-phosphate + UMP in the cytoplasm. UDP-sugar hydrolase (EC 3.6.1.45), no gene assigned.

Genes: HMPREF1416_RS07995, HMPREF1416_RS06215, WP_025448800.1, HMPREF1416_RS07990, WP_001952320.1, HMPREF1416_RS06220, HMPREF1416_RS06510, HMPREF1416_RS02575, WP_001952354.1, HMPREF1416_RS06465, WP_000656951.1, HMPREF1416_RS09870, HMPREF1416_RS03520, HMPREF1416_RS03415, HMPREF1416_RS07955, WP_001952570.1, HMPREF1416_RS05975, WP_001952280.1, HMPREF1416_RS09770, WP_001952235.1, HMPREF1416_RS05665